Methane metabolism in Limosilactobacillus reuteri
Subsystem of Lactobacillus reuteri strain 105n (Tjmoutinho/Lactobacillus), a genome-scale metabolic model of Limosilactobacillus reuteri. It holds 3 reactions and 4 genes.
The model file names no subsystems; reactions are grouped by the subsystem or pathway that their identifiers have in BiGG, VMH, KEGG or MetaCyc, so a group may be only a fragment of its pathway.

- D-arabino-6-Phospho-hex-3-ulose <-> D-fructose-6-phosphate in the cytosol. D-arabino-hex-3-ulose-6-phosphate isomerase (EC 5.3.1.27), encoded by 1598_._340_._peg_._1165.
- ATP + D-fructose-6-phosphate <-> ADP + H+ + D-fructose-1,6-bisphosphate in the cytosol. ATP:D-fructose-6-phosphate 1-phosphotransferase (EC 2.7.1.11), encoded by 1598_._340_._peg_._143 or 1598_._340_._peg_._702.
- D-fructose-1,6-bisphosphate <-> Glycerone-phosphate + Glyceraldehyde3-phosphate in the cytosol. D-fructose-1,6-bisphosphate D-glyceraldehyde-3-phosphate-lyase (glycerone-phosphate-forming) (EC 4.1.2.13), encoded by 1598_._340_._peg_._855.

Genes: 1598_._340_._peg_._143, 1598_._340_._peg_._702, 1598_._340_._peg_._855, 1598_._340_._peg_._1165